Glutathione metabolism in Acinetobacter baumannii D1279779
Subsystem of Path2Models BMID000000142394, a genome-scale metabolic model of Acinetobacter baumannii D1279779. It holds 10 reactions and 18 genes.
The model assigns no subsystems; reactions are grouped by the KEGG pathway of their KEGG reaction, so a group may be only a fragment of its pathway. Arrows are two-way because the pipeline did not curate directions.

1. (5-Glutamyl)-peptide:amino-acid 5-glutamyltransferase (MNXR48635_i), EC 2.3.2.2
   H2O + R-S-Glutathione ⇌ H(+) + R-S-Cysteinylglycine + L-glutamate  (intracellular)
   Genes: ABD1_08560

2. R04951 (MNXR15854_i), EC 3.4.11.1, 3.4.11.2, 3.4.11.23, 3.4.13.-
   H2O + R-S-Cysteinylglycine ⇌ S-alkyl-L-cysteine + glycine  (intracellular)
   Genes: ABD1_20930 or ABD1_02130 or ABD1_22720

3. gamma-L-glutamyl-L-cysteine:glycine ligase (ADP-forming) (MNXR2832_i), EC 6.3.2.3
   H(+) + glutathione + ADP + phosphate ⇌ glycine + ATP + L-gamma-glutamyl-L-cysteinate(1-)  (intracellular)
   Genes: ABD1_32330

4. L-glutamate:L-cysteine gamma-ligase (ADP-forming) (MNXR32879_i), EC 6.3.2.2
   H(+) + L-gamma-glutamyl-L-cysteinate(1-) + ADP + phosphate ⇌ ATP + L-cysteine zwitterion + L-glutamate  (intracellular)
   Genes: ABD1_32690

5. L-cysteinylglycine dipeptidase (MNXR718_i), EC 3.4.11.1, 3.4.11.2, 3.4.11.23, 3.4.13.-, 3.4.13.18, 3.4.13.3
   H2O + L-cysteinylglycine ⇌ glycine + L-cysteine zwitterion  (intracellular)
   Genes: ABD1_20930 or ABD1_02130 or ABD1_22720

6. glutathione gamma-glutamylaminopeptidase (MNXR31648_i), EC 2.3.2.2, 3.4.11.4, 3.4.19.13
   H2O + glutathione ⇌ L-cysteinylglycine + L-glutamate  (intracellular)
   Genes: ABD1_08560

7. glutathione:L-amino-acid 5-glutamyltransferase (MNXR54737_i), EC 2.3.2.2
   H(+) + an L-amino acid + glutathione ⇌ 5-L-glutamyl amino acid + L-cysteinylglycine  (intracellular)
   Genes: ABD1_08560

8. Isocitrate:NADP+ oxidoreductase (decarboxylating) (MNXR31729_i), EC 1.1.1.42
   CO(2) + 2-oxoglutarate + NADPH ⇌ NADP(+) + isocitrate(3-)  (intracellular)
   Genes: ABD1_24650 or ABD1_24670

9. RX:glutathione R-transferase (MNXR51629_i), EC 2.5.1.18
   hexyl group + R-S-Glutathione ⇌ glutathione + RX  (intracellular)
   Genes: ABD1_01400 or ABD1_03760 or ABD1_05990 or ABD1_12060 or ABD1_12090 or ABD1_14890 or ABD1_20880 or ABD1_33650

10. glutathione:hydrogen-peroxide oxidoreductase (MNXR2828_i), EC 1.11.1.9
   hydrogen peroxide + 2 glutathione ⇌ glutathione disulfide(2-) + 2 H2O  (intracellular)
   Genes: ABD1_01600 or ABD1_14680